modelPP_HSA (edkerk/pcSecYeastSpecies): Reactions with no subsystem (part 67 of 129)
Organism: Komagataella phaffii GS115
18092 reactions and 849 genes.

reaction | equation | compartment | EC | gene rule | PMID
PAS_chr2-1_0419_ERADL_sec_Ubc6p_Ubc7p_Yos9p_Hrd1p_Hrd3p_Der1p_Usa1p_complex: PAS_chr2-1_0419_OG_M1_M9_Survaliancecplx formation of misfoled protein_Yos9p_Hrd3p_Hrd1p_Usa1p_Der1p | PAS_chr2-1_0419_OG_M1_M9_misf_G4 => PAS_chr2-1_0419_OG_M1_M9_misf_G5 | endoplasmic reticulum | - | - | -
PAS_chr2-1_0419_cycle_accumulation: PAS chr2-1 0419 OG M1 M9 cycle accumulation | PAS_chr2-1_0419_OG_M1_M9_misf => PAS_chr2-1_0419_OG_M1_M9_misf2 | endoplasmic reticulum | - | - | -
PAS_chr2-1_0419_cycle_accumulation_sec_acc_Kar2p_complex: PAS chr2-1 0419 OG M1 M9 cycle accumulation sec acc kar2p complex | 90 ATP + 90 H2O + PAS_chr2-1_0419_OG_M1_M9_misf2 => 90 ADP + 90 Phosphate + 90 H+ + PAS_chr2-1_0419_OG_M1_M9_misfolding_acc | endoplasmic reticulum | - | - | -
PAS_chr2-1_0422_folding_c: PAS_chr2-1_0422 folding into c | PAS_chr2-1_0422_peptide => PAS_chr2-1_0422_folding | cytoplasm | - | - | -
PAS_chr2-1_0422_misfold_c: PAS_chr2-1_0422 Misfolding | PAS_chr2-1_0422_folding => PAS_chr2-1_0422_misfolding | cytoplasm | - | - | -
PAS_chr2-1_0422_degradation_misfolding_c: PAS_chr2-1_0422 Misfolding | PAS_chr2-1_0422_misfolding => PAS_chr2-1_0422_subunit | cytoplasm | - | - | -
r_PAS_chr2-1_0422_subunit_degradation | 227 H2O + 227 ATP + PAS_chr2-1_0422_subunit => 227 H+ + 227 Phosphate + 6 L-Glutamine + 19 L-Glutamate + 227 ADP + 3 L-Methionine + 9 L-Serine + 6 L-Alanine + 16 L-Aspartate + 10 Glycine + 5 L-Asparagine + 11 L-Arginine + 2 L-Tryptophan + 9 L-Phenylalanine + 15 L-Lysine + 11 L-Tyrosine + 5 L-Threonine + L-Cysteine + 17 L-Leucine + 6 L-Histidine + 10 L-Valine + 6 L-Proline + 9 L-Isoleucine | cytoplasm | - | - | -
PAS_chr2-1_0423_Post_translation_PSTA_sec_RAC_complex | PAS_chr2-1_0423_peptide => PAS_chr2-1_0423_translocate_1 | cytoplasm | - | - | -
PAS_chr2-1_0423_Post_translation_PSTA_sec_Ssa1_Ydj1_Snl1_complex | H2O + ATP + PAS_chr2-1_0423_translocate_1 => H+ + Phosphate + ADP + PAS_chr2-1_0423_translocate_2 | cytoplasm | - | - | -
PAS_chr2-1_0423_Post_translation_PSTA_sec_SEC61SEC63C_complex | PAS_chr2-1_0423_translocate_2 => PAS_chr2-1_0423_translocate_3 | cytoplasm | - | - | -
PAS_chr2-1_0424_folding_c: PAS_chr2-1_0424 folding into c | PAS_chr2-1_0424_peptide => PAS_chr2-1_0424_folding | cytoplasm | - | - | -
PAS_chr2-1_0424_misfold_c: PAS_chr2-1_0424 Misfolding | PAS_chr2-1_0424_folding => PAS_chr2-1_0424_misfolding | cytoplasm | - | - | -
PAS_chr2-1_0424_degradation_misfolding_c: PAS_chr2-1_0424 Misfolding | PAS_chr2-1_0424_misfolding => PAS_chr2-1_0424_subunit | cytoplasm | - | - | -
r_PAS_chr2-1_0424_subunit_degradation | 1281 H2O + 1281 ATP + PAS_chr2-1_0424_subunit => 1281 H+ + 1281 Phosphate + 38 L-Glutamine + 67 L-Glutamate + 1281 ADP + 18 L-Methionine + 76 L-Serine + 40 L-Alanine + 55 L-Aspartate + 56 Glycine + 75 L-Asparagine + 42 L-Arginine + 11 L-Tryptophan + 50 L-Phenylalanine + 78 L-Lysine + 43 L-Tyrosine + 55 L-Threonine + 13 L-Cysteine + 90 L-Leucine + 26 L-Histidine + 55 L-Valine + 27 L-Proline + 72 L-Isoleucine | cytoplasm | - | - | -
PAS_chr2-1_0437_folding_c: PAS_chr2-1_0437 folding into c | PAS_chr2-1_0437_peptide => PAS_chr2-1_0437_folding | cytoplasm | - | - | -
PAS_chr2-1_0437_misfold_c: PAS_chr2-1_0437 Misfolding | PAS_chr2-1_0437_folding => PAS_chr2-1_0437_misfolding | cytoplasm | - | - | -
PAS_chr2-1_0437_degradation_misfolding_c: PAS_chr2-1_0437 Misfolding | PAS_chr2-1_0437_misfolding => PAS_chr2-1_0437_subunit | cytoplasm | - | - | -
r_PAS_chr2-1_0437_subunit_degradation | 432 H2O + 432 ATP + PAS_chr2-1_0437_subunit => 432 H+ + 432 Phosphate + 5 L-Glutamine + 17 L-Glutamate + 432 ADP + 6 L-Methionine + 26 L-Serine + 31 L-Alanine + 20 L-Aspartate + 29 Glycine + 15 L-Asparagine + 10 L-Arginine + 3 L-Tryptophan + 11 L-Phenylalanine + 25 L-Lysine + 11 L-Tyrosine + 26 L-Threonine + 2 L-Cysteine + 20 L-Leucine + 5 L-Histidine + 37 L-Valine + 12 L-Proline + 23 L-Isoleucine | cytoplasm | - | - | -
PAS_chr2-1_0453_folding_c: PAS_chr2-1_0453 folding into c | PAS_chr2-1_0453_peptide => PAS_chr2-1_0453_folding | cytoplasm | - | - | -
PAS_chr2-1_0453_misfold_c: PAS_chr2-1_0453 Misfolding | PAS_chr2-1_0453_folding => PAS_chr2-1_0453_misfolding | cytoplasm | - | - | -
PAS_chr2-1_0453_degradation_misfolding_c: PAS_chr2-1_0453 Misfolding | PAS_chr2-1_0453_misfolding => PAS_chr2-1_0453_subunit | cytoplasm | - | - | -
r_PAS_chr2-1_0453_subunit_degradation | 643 H2O + 643 ATP + PAS_chr2-1_0453_subunit => 643 H+ + 643 Phosphate + 17 L-Glutamine + 28 L-Glutamate + 643 ADP + 12 L-Methionine + 41 L-Serine + 45 L-Alanine + 29 L-Aspartate + 40 Glycine + 24 L-Asparagine + 10 L-Arginine + 8 L-Tryptophan + 20 L-Phenylalanine + 36 L-Lysine + 16 L-Tyrosine + 27 L-Threonine + 6 L-Cysteine + 33 L-Leucine + 5 L-Histidine + 35 L-Valine + 23 L-Proline + 41 L-Isoleucine | cytoplasm | - | - | -
PAS_chr2-1_0454_co_translation_TC_sec_SRPC_complex: PAS_chr2-1_0454 signal peptide recognition | PAS_chr2-1_0454_peptide => PAS_chr2-1_0454_translocate_1 | cytoplasm | - | - | -
PAS_chr2-1_0454_co_translation_TC_sec_SRC_complex: PAS_chr2-1_0454 signal peptide recognition | PAS_chr2-1_0454_translocate_1 => PAS_chr2-1_0454_translocate_2 | cytoplasm | - | - | -
PAS_chr2-1_0454_co_translation_TC_sec_SEC61C_complex: Biding of PAS_chr2-1_0454-SRPC-SRC to the translocator SEC61C SRCPC and SRC dissociation | 2 H2O + 2 GTP + PAS_chr2-1_0454_translocate_2 => H+ + 2 Phosphate + 2 GDP + PAS_chr2-1_0454_translocate_3 | cytoplasm | - | - | -
PAS_chr2-1_0454_co_translation_TC_sec_SSH1C_complex: Biding of PAS_chr2-1_0454-SRPC-SRC to the translocator SEC61C alternative SRCPC and SRC dissociation | 2 H2O + 2 GTP + PAS_chr2-1_0454_translocate_2 => H+ + 2 Phosphate + 2 GDP + PAS_chr2-1_0454_translocate_3 | cytoplasm | - | - | -
PAS_chr2-1_0466_Post_translation_PSTA_sec_RAC_complex | PAS_chr2-1_0466_peptide => PAS_chr2-1_0466_translocate_1 | cytoplasm | - | - | -
PAS_chr2-1_0466_Post_translation_PSTA_sec_Ssa1_Ydj1_Snl1_complex | H2O + ATP + PAS_chr2-1_0466_translocate_1 => H+ + Phosphate + ADP + PAS_chr2-1_0466_translocate_2 | cytoplasm | - | - | -
PAS_chr2-1_0466_Post_translation_PSTA_sec_SEC61SEC63C_complex | PAS_chr2-1_0466_translocate_2 => PAS_chr2-1_0466_translocate_3 | cytoplasm | - | - | -
PAS_chr2-1_0466_ERNG_NG_sec_OSTC_complex: PAS_chr2-1_0466_ERNG_NG_OSTC_complex ER N-glycosylation | (Glc)3(GlcNAc)2(Man)9(PP-Dol)1 + PAS_chr2-1_0466 => Dolichyl phosphate + PAS_chr2-1_0466_G3M9 | endoplasmic reticulum | - | - | -
PAS_chr2-1_0466_ERNG_FLI_NG_sec_Cwh41p_complex: PAS_chr2-1_0466_ERNG_FLI_NG_Cwh41p_complex ER Glycan trimming I | H2O + PAS_chr2-1_0466_G3M9 => D-Glucose + PAS_chr2-1_0466_G2M9 | endoplasmic reticulum | - | - | -
PAS_chr2-1_0466_ERNG_FLII_NG_sec_Rot2p_complex: PAS_chr2-1_0466_ERNG_FLII_NG_Rot2p_complex ER Glycan trimming II | H2O + PAS_chr2-1_0466_G2M9 => D-Glucose + PAS_chr2-1_0466_G1M9 | endoplasmic reticulum | - | - | -
PAS_chr2-1_0466_ERNG_FLIII_NG_sec_Rot2p_complex: PAS_chr2-1_0466_ERNG_FLIII_NG_Rot2p_complex ER Glycan trimming III | H2O + PAS_chr2-1_0466_G1M9 => D-Glucose + PAS_chr2-1_0466_M9 | endoplasmic reticulum | - | - | -
PAS_chr2-1_0466_ERNG_FLIV_NG_sec_Mns1p_complex: PAS_chr2-1_0466_ERNG_FLIV_NG_Mns1p_complex ER demanosylation I | H2O + PAS_chr2-1_0466_M9 => D-Mannose + PAS_chr2-1_0466_M8 | endoplasmic reticulum | - | - | -
PAS_chr2-1_0466_COPII_TransM_ERGL1B_sec_Sec12p_Sar1p_Sec23p_Sec24p_Bet1p_Bos1p_complex: PAS_chr2-1_0466_M8_COPII_TransM_ERGL1B_sec_Sec12p_Sar1p_Sec23p_Sec24p_Bet1p_Bos1p_complex Pre budding complex forming for soluble proteins | H2O + GTP + PAS_chr2-1_0466_M8 => Phosphate + H+ + GDP + PAS_chr2-1_0466_M8_COP_coated | endoplasmic reticulum | - | - | -
PAS_chr2-1_0466_COPII_TransM_ERGL1B_sec_Sec12p_Sar1p_Shl23p_Lst1p_Bet1p_Bos1p_complex: PAS_chr2-1_0466_M8_COPII_TransM_ERGL1B_sec_Sec12p_Sar1p_Shl23p_Lst1p_Bet1p_Bos1p_complex Pre budding complex forming for soluble proteins | H2O + GTP + PAS_chr2-1_0466_M8 => Phosphate + H+ + GDP + PAS_chr2-1_0466_M8_COP_coated | endoplasmic reticulum | - | - | -
PAS_chr2-1_0466_misfold_ERAD_sec_Kar2p_complex: PAS chr2-1 0466 M9 ERAD misfold sec Kar2p complex | 17 ATP + 17 H2O + PAS_chr2-1_0466_M9 => 17 ADP + 17 Phosphate + 17 H+ + PAS_chr2-1_0466_M9_misf | endoplasmic reticulum | - | - | -
PAS_chr2-1_0466_ERAD2B: PAS chr2-1 0466 M9 ERAD2B | PAS_chr2-1_0466_M9_misf => PAS_chr2-1_0466_M9_misf_G1 | endoplasmic reticulum | - | - | -
PAS_chr2-1_0466_ERAD3A_sec_Mns1p_complex: PAS_chr2-1_0466_M9_ER demanosylation_s_ERAD3A_sec_Mns1p_complex | H2O + PAS_chr2-1_0466_M9_misf_G1 => D-Mannose + PAS_chr2-1_0466_M9_misf_G2 | endoplasmic reticulum | - | - | -
PAS_chr2-1_0466_ERAD4A_sec_Mnl1p_Pdi1p_complex: PAS_chr2-1_0466_M9_ERNG_FL_NG_Htm1p_Pdi1P complex ER demanosylation | H2O + PAS_chr2-1_0466_M9_misf_G2 => D-Mannose + PAS_chr2-1_0466_M9_misf_G3 | endoplasmic reticulum | - | - | -
PAS_chr2-1_0466_ERAD5B: PAS chr2-1 0466 M9 GPImisfoldII | PAS_chr2-1_0466_M9_misf_G3 => PAS_chr2-1_0466_M9_misf_G4 | endoplasmic reticulum | - | - | -
PAS_chr2-1_0466_ERADL_sec_Ubc6p_Ubc7p_Yos9p_Hrd1p_Hrd3p_Der1p_Usa1p_complex: PAS_chr2-1_0466_M9_Survaliancecplx formation of misfoled protein_Yos9p_Hrd3p_Hrd1p_Usa1p_Der1p | PAS_chr2-1_0466_M9_misf_G4 => PAS_chr2-1_0466_M9_misf_G5 | endoplasmic reticulum | - | - | -
PAS_chr2-1_0466_cycle_accumulation: PAS chr2-1 0466 M9 cycle accumulation | PAS_chr2-1_0466_M9_misf => PAS_chr2-1_0466_M9_misf2 | endoplasmic reticulum | - | - | -
PAS_chr2-1_0466_cycle_accumulation_sec_acc_Kar2p_complex: PAS chr2-1 0466 M9 cycle accumulation sec acc kar2p complex | 170 ATP + 170 H2O + PAS_chr2-1_0466_M9_misf2 => 170 ADP + 170 Phosphate + 170 H+ + PAS_chr2-1_0466_M9_misfolding_acc | endoplasmic reticulum | - | - | -
PAS_chr2-1_0472_folding_c: PAS_chr2-1_0472 folding into c | PAS_chr2-1_0472_peptide => PAS_chr2-1_0472_folding | cytoplasm | - | - | -
PAS_chr2-1_0472_misfold_c: PAS_chr2-1_0472 Misfolding | PAS_chr2-1_0472_folding => PAS_chr2-1_0472_misfolding | cytoplasm | - | - | -
PAS_chr2-1_0472_degradation_misfolding_c: PAS_chr2-1_0472 Misfolding | PAS_chr2-1_0472_misfolding => PAS_chr2-1_0472_subunit | cytoplasm | - | - | -
r_PAS_chr2-1_0472_subunit_degradation | 455 H2O + 455 ATP + PAS_chr2-1_0472_subunit => 455 H+ + 455 Phosphate + 11 L-Glutamine + 19 L-Glutamate + 455 ADP + 3 L-Methionine + 21 L-Serine + 35 L-Alanine + 18 L-Aspartate + 41 Glycine + 12 L-Asparagine + 7 L-Arginine + 6 L-Tryptophan + 8 L-Phenylalanine + 25 L-Lysine + 12 L-Tyrosine + 17 L-Threonine + 6 L-Cysteine + 29 L-Leucine + 7 L-Histidine + 37 L-Valine + 14 L-Proline + 23 L-Isoleucine | cytoplasm | - | - | -
PAS_chr2-1_0473_folding_c: PAS_chr2-1_0473 folding into c | PAS_chr2-1_0473_peptide => PAS_chr2-1_0473_folding | cytoplasm | - | - | -
PAS_chr2-1_0473_misfold_c: PAS_chr2-1_0473 Misfolding | PAS_chr2-1_0473_folding => PAS_chr2-1_0473_misfolding | cytoplasm | - | - | -
PAS_chr2-1_0473_degradation_misfolding_c: PAS_chr2-1_0473 Misfolding | PAS_chr2-1_0473_misfolding => PAS_chr2-1_0473_subunit | cytoplasm | - | - | -
r_PAS_chr2-1_0473_subunit_degradation | 604 H2O + 604 ATP + PAS_chr2-1_0473_subunit => 604 H+ + 604 Phosphate + 28 L-Glutamine + 32 L-Glutamate + 604 ADP + 6 L-Methionine + 42 L-Serine + 14 L-Alanine + 27 L-Aspartate + 29 Glycine + 22 L-Asparagine + 17 L-Arginine + 2 L-Tryptophan + 12 L-Phenylalanine + 29 L-Lysine + 21 L-Tyrosine + 29 L-Threonine + 4 L-Cysteine + 58 L-Leucine + 9 L-Histidine + 30 L-Valine + 23 L-Proline + 32 L-Isoleucine | cytoplasm | - | - | -
PAS_chr2-1_0478_folding_c: PAS_chr2-1_0478 folding into c | PAS_chr2-1_0478_peptide => PAS_chr2-1_0478_folding | cytoplasm | - | - | -
PAS_chr2-1_0478_misfold_c: PAS_chr2-1_0478 Misfolding | PAS_chr2-1_0478_folding => PAS_chr2-1_0478_misfolding | cytoplasm | - | - | -
PAS_chr2-1_0478_degradation_misfolding_c: PAS_chr2-1_0478 Misfolding | PAS_chr2-1_0478_misfolding => PAS_chr2-1_0478_subunit | cytoplasm | - | - | -
r_PAS_chr2-1_0478_subunit_degradation | 201 H2O + 201 ATP + PAS_chr2-1_0478_subunit => 201 H+ + 201 Phosphate + 8 L-Glutamine + 10 L-Glutamate + 201 ADP + 2 L-Methionine + 9 L-Serine + 13 L-Alanine + 11 L-Aspartate + 17 Glycine + 2 L-Asparagine + 10 L-Arginine + 4 L-Phenylalanine + 10 L-Lysine + 4 L-Tyrosine + 11 L-Threonine + 11 L-Leucine + 2 L-Histidine + 14 L-Valine + 5 L-Proline + 13 L-Isoleucine | cytoplasm | - | - | -
PAS_chr2-1_0487_folding_c: PAS_chr2-1_0487 folding into c | PAS_chr2-1_0487_peptide => PAS_chr2-1_0487_folding | cytoplasm | - | - | -
PAS_chr2-1_0487_misfold_c: PAS_chr2-1_0487 Misfolding | PAS_chr2-1_0487_folding => PAS_chr2-1_0487_misfolding | cytoplasm | - | - | -
PAS_chr2-1_0487_degradation_misfolding_c: PAS_chr2-1_0487 Misfolding | PAS_chr2-1_0487_misfolding => PAS_chr2-1_0487_subunit | cytoplasm | - | - | -
r_PAS_chr2-1_0487_subunit_degradation | 859 H2O + 859 ATP + PAS_chr2-1_0487_subunit => 859 H+ + 859 Phosphate + 26 L-Glutamine + 38 L-Glutamate + 859 ADP + 10 L-Methionine + 55 L-Serine + 26 L-Alanine + 51 L-Aspartate + 34 Glycine + 21 L-Asparagine + 26 L-Arginine + 13 L-Tryptophan + 39 L-Phenylalanine + 50 L-Lysine + 34 L-Tyrosine + 38 L-Threonine + 10 L-Cysteine + 64 L-Leucine + 15 L-Histidine + 41 L-Valine + 33 L-Proline + 38 L-Isoleucine | cytoplasm | - | - | -
PAS_chr2-1_0489_Post_translation_PSTA_sec_RAC_complex | PAS_chr2-1_0489_peptide => PAS_chr2-1_0489_translocate_1 | cytoplasm | - | - | -
PAS_chr2-1_0489_Post_translation_PSTA_sec_Ssa1_Ydj1_Snl1_complex | H2O + ATP + PAS_chr2-1_0489_translocate_1 => H+ + Phosphate + ADP + PAS_chr2-1_0489_translocate_2 | cytoplasm | - | - | -
PAS_chr2-1_0489_Post_translation_PSTA_sec_SEC61SEC63C_complex | PAS_chr2-1_0489_translocate_2 => PAS_chr2-1_0489_translocate_3 | cytoplasm | - | - | -
PAS_chr2-1_0489_OG_EROG_sec_Pmt2p_Pmt5p_Pmt1p_Pmt6p_Pmt4p_complex: PAS_chr2-1_0489_OG_EROG_Pmt2p_Pmt5p_Pmt1p_Pmt6p_Pmt4p_complex ER O-glycosylation | Dolichyl phosphate D-mannose + PAS_chr2-1_0489 => Dolichyl phosphate + PAS_chr2-1_0489_OG_M1 | endoplasmic reticulum | - | - | -
PAS_chr2-1_0489_ERNG_NG_sec_OSTC_complex: PAS_chr2-1_0489_OG_M1_ERNG_NG_OSTC_complex ER N-glycosylation | (Glc)3(GlcNAc)2(Man)9(PP-Dol)1 + PAS_chr2-1_0489_OG_M1 => Dolichyl phosphate + PAS_chr2-1_0489_OG_M1_G3M9 | endoplasmic reticulum | - | - | -
PAS_chr2-1_0489_ERNG_FLI_NG_sec_Cwh41p_complex: PAS_chr2-1_0489_OG_M1_ERNG_FLI_NG_Cwh41p_complex ER Glycan trimming I | H2O + PAS_chr2-1_0489_OG_M1_G3M9 => D-Glucose + PAS_chr2-1_0489_OG_M1_G2M9 | endoplasmic reticulum | - | - | -
PAS_chr2-1_0489_ERNG_FLII_NG_sec_Rot2p_complex: PAS_chr2-1_0489_OG_M1_ERNG_FLII_NG_Rot2p_complex ER Glycan trimming II | H2O + PAS_chr2-1_0489_OG_M1_G2M9 => D-Glucose + PAS_chr2-1_0489_OG_M1_G1M9 | endoplasmic reticulum | - | - | -
PAS_chr2-1_0489_ERNG_FLIII_NG_sec_Rot2p_complex: PAS_chr2-1_0489_OG_M1_ERNG_FLIII_NG_Rot2p_complex ER Glycan trimming III | H2O + PAS_chr2-1_0489_OG_M1_G1M9 => D-Glucose + PAS_chr2-1_0489_OG_M1_M9 | endoplasmic reticulum | - | - | -
PAS_chr2-1_0489_ERNG_FLIV_NG_sec_Mns1p_complex: PAS_chr2-1_0489_OG_M1_ERNG_FLIV_NG_Mns1p_complex ER demanosylation I | H2O + PAS_chr2-1_0489_OG_M1_M9 => D-Mannose + PAS_chr2-1_0489_OG_M1_M8 | endoplasmic reticulum | - | - | -
PAS_chr2-1_0489_COPII_TransM_ERGL1B_sec_Sec12p_Sar1p_Sec23p_Sec24p_Bet1p_Bos1p_complex: PAS_chr2-1_0489_OG_M1_M8_COPII_TransM_ERGL1B_sec_Sec12p_Sar1p_Sec23p_Sec24p_Bet1p_Bos1p_complex Pre budding complex forming for soluble proteins | H2O + GTP + PAS_chr2-1_0489_OG_M1_M8 => Phosphate + H+ + GDP + PAS_chr2-1_0489_OG_M1_M8_COP_coated | endoplasmic reticulum | - | - | -
PAS_chr2-1_0489_COPII_TransM_ERGL1B_sec_Sec12p_Sar1p_Shl23p_Lst1p_Bet1p_Bos1p_complex: PAS_chr2-1_0489_OG_M1_M8_COPII_TransM_ERGL1B_sec_Sec12p_Sar1p_Shl23p_Lst1p_Bet1p_Bos1p_complex Pre budding complex forming for soluble proteins | H2O + GTP + PAS_chr2-1_0489_OG_M1_M8 => Phosphate + H+ + GDP + PAS_chr2-1_0489_OG_M1_M8_COP_coated | endoplasmic reticulum | - | - | -
PAS_chr2-1_0489_misfold_ERAD_sec_Kar2p_complex: PAS chr2-1 0489 OG M1 M9 ERAD misfold sec Kar2p complex | 14 ATP + 14 H2O + PAS_chr2-1_0489_OG_M1_M9 => 14 ADP + 14 Phosphate + 14 H+ + PAS_chr2-1_0489_OG_M1_M9_misf | endoplasmic reticulum | - | - | -
PAS_chr2-1_0489_ERAD2B: PAS chr2-1 0489 OG M1 M9 ERAD2B | PAS_chr2-1_0489_OG_M1_M9_misf => PAS_chr2-1_0489_OG_M1_M9_misf_G1 | endoplasmic reticulum | - | - | -
PAS_chr2-1_0489_ERAD3A_sec_Mns1p_complex: PAS_chr2-1_0489_OG_M1_M9_ER demanosylation_s_ERAD3A_sec_Mns1p_complex | H2O + PAS_chr2-1_0489_OG_M1_M9_misf_G1 => D-Mannose + PAS_chr2-1_0489_OG_M1_M9_misf_G2 | endoplasmic reticulum | - | - | -
PAS_chr2-1_0489_ERAD4A_sec_Mnl1p_Pdi1p_complex: PAS_chr2-1_0489_OG_M1_M9_ERNG_FL_NG_Htm1p_Pdi1P complex ER demanosylation | H2O + PAS_chr2-1_0489_OG_M1_M9_misf_G2 => D-Mannose + PAS_chr2-1_0489_OG_M1_M9_misf_G3 | endoplasmic reticulum | - | - | -
PAS_chr2-1_0489_ERAD5B: PAS chr2-1 0489 OG M1 M9 GPImisfoldII | PAS_chr2-1_0489_OG_M1_M9_misf_G3 => PAS_chr2-1_0489_OG_M1_M9_misf_G4 | endoplasmic reticulum | - | - | -
PAS_chr2-1_0489_ERADL_sec_Ubc6p_Ubc7p_Yos9p_Hrd1p_Hrd3p_Der1p_Usa1p_complex: PAS_chr2-1_0489_OG_M1_M9_Survaliancecplx formation of misfoled protein_Yos9p_Hrd3p_Hrd1p_Usa1p_Der1p | PAS_chr2-1_0489_OG_M1_M9_misf_G4 => PAS_chr2-1_0489_OG_M1_M9_misf_G5 | endoplasmic reticulum | - | - | -
PAS_chr2-1_0489_cycle_accumulation: PAS chr2-1 0489 OG M1 M9 cycle accumulation | PAS_chr2-1_0489_OG_M1_M9_misf => PAS_chr2-1_0489_OG_M1_M9_misf2 | endoplasmic reticulum | - | - | -
PAS_chr2-1_0489_cycle_accumulation_sec_acc_Kar2p_complex: PAS chr2-1 0489 OG M1 M9 cycle accumulation sec acc kar2p complex | 140 ATP + 140 H2O + PAS_chr2-1_0489_OG_M1_M9_misf2 => 140 ADP + 140 Phosphate + 140 H+ + PAS_chr2-1_0489_OG_M1_M9_misfolding_acc | endoplasmic reticulum | - | - | -
PAS_chr2-1_0498_Post_translation_PSTA_sec_RAC_complex | PAS_chr2-1_0498_peptide => PAS_chr2-1_0498_translocate_1 | cytoplasm | - | - | -
PAS_chr2-1_0498_Post_translation_PSTA_sec_Ssa1_Ydj1_Snl1_complex | H2O + ATP + PAS_chr2-1_0498_translocate_1 => H+ + Phosphate + ADP + PAS_chr2-1_0498_translocate_2 | cytoplasm | - | - | -
PAS_chr2-1_0498_Post_translation_PSTA_sec_SEC61SEC63C_complex | PAS_chr2-1_0498_translocate_2 => PAS_chr2-1_0498_translocate_3 | cytoplasm | - | - | -
PAS_chr2-1_0498_ERNG_NG_sec_OSTC_complex: PAS_chr2-1_0498_ERNG_NG_OSTC_complex ER N-glycosylation | (Glc)3(GlcNAc)2(Man)9(PP-Dol)1 + PAS_chr2-1_0498 => Dolichyl phosphate + PAS_chr2-1_0498_G3M9 | endoplasmic reticulum | - | - | -
PAS_chr2-1_0498_ERNG_FLI_NG_sec_Cwh41p_complex: PAS_chr2-1_0498_ERNG_FLI_NG_Cwh41p_complex ER Glycan trimming I | H2O + PAS_chr2-1_0498_G3M9 => D-Glucose + PAS_chr2-1_0498_G2M9 | endoplasmic reticulum | - | - | -
PAS_chr2-1_0498_ERNG_FLII_NG_sec_Rot2p_complex: PAS_chr2-1_0498_ERNG_FLII_NG_Rot2p_complex ER Glycan trimming II | H2O + PAS_chr2-1_0498_G2M9 => D-Glucose + PAS_chr2-1_0498_G1M9 | endoplasmic reticulum | - | - | -
PAS_chr2-1_0498_ERNG_FLIII_NG_sec_Rot2p_complex: PAS_chr2-1_0498_ERNG_FLIII_NG_Rot2p_complex ER Glycan trimming III | H2O + PAS_chr2-1_0498_G1M9 => D-Glucose + PAS_chr2-1_0498_M9 | endoplasmic reticulum | - | - | -
PAS_chr2-1_0498_ERNG_FLIV_NG_sec_Mns1p_complex: PAS_chr2-1_0498_ERNG_FLIV_NG_Mns1p_complex ER demanosylation I | H2O + PAS_chr2-1_0498_M9 => D-Mannose + PAS_chr2-1_0498_M8 | endoplasmic reticulum | - | - | -
PAS_chr2-1_0498_COPII_TransM_ERGL1B_sec_Sec12p_Sar1p_Sec23p_Sec24p_Bet1p_Bos1p_complex: PAS_chr2-1_0498_M8_COPII_TransM_ERGL1B_sec_Sec12p_Sar1p_Sec23p_Sec24p_Bet1p_Bos1p_complex Pre budding complex forming for soluble proteins | H2O + GTP + PAS_chr2-1_0498_M8 => Phosphate + H+ + GDP + PAS_chr2-1_0498_M8_COP_coated | endoplasmic reticulum | - | - | -
PAS_chr2-1_0498_COPII_TransM_ERGL1B_sec_Sec12p_Sar1p_Shl23p_Lst1p_Bet1p_Bos1p_complex: PAS_chr2-1_0498_M8_COPII_TransM_ERGL1B_sec_Sec12p_Sar1p_Shl23p_Lst1p_Bet1p_Bos1p_complex Pre budding complex forming for soluble proteins | H2O + GTP + PAS_chr2-1_0498_M8 => Phosphate + H+ + GDP + PAS_chr2-1_0498_M8_COP_coated | endoplasmic reticulum | - | - | -
PAS_chr2-1_0498_misfold_ERAD_sec_Kar2p_complex: PAS chr2-1 0498 M9 ERAD misfold sec Kar2p complex | 14 ATP + 14 H2O + PAS_chr2-1_0498_M9 => 14 ADP + 14 Phosphate + 14 H+ + PAS_chr2-1_0498_M9_misf | endoplasmic reticulum | - | - | -
PAS_chr2-1_0498_ERAD2B: PAS chr2-1 0498 M9 ERAD2B | PAS_chr2-1_0498_M9_misf => PAS_chr2-1_0498_M9_misf_G1 | endoplasmic reticulum | - | - | -
PAS_chr2-1_0498_ERAD3A_sec_Mns1p_complex: PAS_chr2-1_0498_M9_ER demanosylation_s_ERAD3A_sec_Mns1p_complex | H2O + PAS_chr2-1_0498_M9_misf_G1 => D-Mannose + PAS_chr2-1_0498_M9_misf_G2 | endoplasmic reticulum | - | - | -
PAS_chr2-1_0498_ERAD4A_sec_Mnl1p_Pdi1p_complex: PAS_chr2-1_0498_M9_ERNG_FL_NG_Htm1p_Pdi1P complex ER demanosylation | H2O + PAS_chr2-1_0498_M9_misf_G2 => D-Mannose + PAS_chr2-1_0498_M9_misf_G3 | endoplasmic reticulum | - | - | -
PAS_chr2-1_0498_ERAD5B: PAS chr2-1 0498 M9 GPImisfoldII | PAS_chr2-1_0498_M9_misf_G3 => PAS_chr2-1_0498_M9_misf_G4 | endoplasmic reticulum | - | - | -
PAS_chr2-1_0498_ERADM_sec_Ubc6p_Ubc7p_Hrd1p_Hrd3p_Der1p_complex: PAS chr2-1 0498 M9 sec Ubc6p Ubc7p Hrd1p Hrd3p Der1p complex | PAS_chr2-1_0498_M9_misf_G4 => PAS_chr2-1_0498_M9_misf_G5 | endoplasmic reticulum | - | - | -
PAS_chr2-1_0498_ERADM2_sec_Ubc6p_Ubc7p_Doa10p_complex: PAS chr2-1 0498 M9 ERADM2 sec Ubc6p Ubc7p Doa10p complex | PAS_chr2-1_0498_M9_misf_G4 => PAS_chr2-1_0498_M9_misf_G5 | endoplasmic reticulum | - | - | -
PAS_chr2-1_0498_cycle_accumulation: PAS chr2-1 0498 M9 cycle accumulation | PAS_chr2-1_0498_M9_misf => PAS_chr2-1_0498_M9_misf2 | endoplasmic reticulum | - | - | -
PAS_chr2-1_0498_cycle_accumulation_sec_acc_Kar2p_complex: PAS chr2-1 0498 M9 cycle accumulation sec acc kar2p complex | 140 ATP + 140 H2O + PAS_chr2-1_0498_M9_misf2 => 140 ADP + 140 Phosphate + 140 H+ + PAS_chr2-1_0498_M9_misfolding_acc | endoplasmic reticulum | - | - | -
PAS_chr2-1_0533_folding_c: PAS_chr2-1_0533 folding into c | PAS_chr2-1_0533_peptide => PAS_chr2-1_0533_folding | cytoplasm | - | - | -
PAS_chr2-1_0533_misfold_c: PAS_chr2-1_0533 Misfolding | PAS_chr2-1_0533_folding => PAS_chr2-1_0533_misfolding | cytoplasm | - | - | -
PAS_chr2-1_0533_degradation_misfolding_c: PAS_chr2-1_0533 Misfolding | PAS_chr2-1_0533_misfolding => PAS_chr2-1_0533_subunit | cytoplasm | - | - | -
r_PAS_chr2-1_0533_subunit_degradation | 344 H2O + 344 ATP + PAS_chr2-1_0533_subunit => 344 H+ + 344 Phosphate + 11 L-Glutamine + 12 L-Glutamate + 344 ADP + 5 L-Methionine + 20 L-Serine + 12 L-Alanine + 19 L-Aspartate + 11 Glycine + 9 L-Asparagine + 10 L-Arginine + L-Tryptophan + 13 L-Phenylalanine + 21 L-Lysine + 11 L-Tyrosine + 21 L-Threonine + 2 L-Cysteine + 25 L-Leucine + 6 L-Histidine + 15 L-Valine + 15 L-Proline + 27 L-Isoleucine | cytoplasm | - | - | -
PAS_chr2-1_0543_folding_c: PAS_chr2-1_0543 folding into c | PAS_chr2-1_0543_peptide => PAS_chr2-1_0543_folding | cytoplasm | - | - | -
PAS_chr2-1_0543_misfold_c: PAS_chr2-1_0543 Misfolding | PAS_chr2-1_0543_folding => PAS_chr2-1_0543_misfolding | cytoplasm | - | - | -
PAS_chr2-1_0543_degradation_misfolding_c: PAS_chr2-1_0543 Misfolding | PAS_chr2-1_0543_misfolding => PAS_chr2-1_0543_subunit | cytoplasm | - | - | -
r_PAS_chr2-1_0543_subunit_degradation | 361 H2O + 361 ATP + PAS_chr2-1_0543_subunit => 361 H+ + 361 Phosphate + 12 L-Glutamine + 19 L-Glutamate + 361 ADP + 6 L-Methionine + 17 L-Serine + 16 L-Alanine + 13 L-Aspartate + 26 Glycine + 9 L-Asparagine + 17 L-Arginine + 16 L-Phenylalanine + 25 L-Lysine + 7 L-Tyrosine + 17 L-Threonine + 3 L-Cysteine + 23 L-Leucine + 3 L-Histidine + 25 L-Valine + 11 L-Proline + 14 L-Isoleucine | cytoplasm | - | - | -
PAS_chr2-1_0547_folding_c: PAS_chr2-1_0547 folding into c | PAS_chr2-1_0547_peptide => PAS_chr2-1_0547_folding | cytoplasm | - | - | -
PAS_chr2-1_0547_misfold_c: PAS_chr2-1_0547 Misfolding | PAS_chr2-1_0547_folding => PAS_chr2-1_0547_misfolding | cytoplasm | - | - | -
PAS_chr2-1_0547_degradation_misfolding_c: PAS_chr2-1_0547 Misfolding | PAS_chr2-1_0547_misfolding => PAS_chr2-1_0547_subunit | cytoplasm | - | - | -
r_PAS_chr2-1_0547_subunit_degradation | 457 H2O + 457 ATP + PAS_chr2-1_0547_subunit => 457 H+ + 457 Phosphate + 14 L-Glutamine + 23 L-Glutamate + 457 ADP + 4 L-Methionine + 32 L-Serine + 26 L-Alanine + 26 L-Aspartate + 35 Glycine + 17 L-Asparagine + 14 L-Arginine + 3 L-Tryptophan + 10 L-Phenylalanine + 30 L-Lysine + 7 L-Tyrosine + 8 L-Threonine + 6 L-Cysteine + 33 L-Leucine + 4 L-Histidine + 23 L-Valine + 8 L-Proline + 30 L-Isoleucine | cytoplasm | - | - | -
PAS_chr2-1_0549_Post_translation_PSTA_sec_RAC_complex | PAS_chr2-1_0549_peptide => PAS_chr2-1_0549_translocate_1 | cytoplasm | - | - | -
PAS_chr2-1_0549_Post_translation_PSTA_sec_Ssa1_Ydj1_Snl1_complex | H2O + ATP + PAS_chr2-1_0549_translocate_1 => H+ + Phosphate + ADP + PAS_chr2-1_0549_translocate_2 | cytoplasm | - | - | -
PAS_chr2-1_0549_Post_translation_PSTA_sec_SEC61SEC63C_complex | PAS_chr2-1_0549_translocate_2 => PAS_chr2-1_0549_translocate_3 | cytoplasm | - | - | -
PAS_chr2-1_0549_ERNG_NG_sec_OSTC_complex: PAS_chr2-1_0549_ERNG_NG_OSTC_complex ER N-glycosylation | (Glc)3(GlcNAc)2(Man)9(PP-Dol)1 + PAS_chr2-1_0549 => Dolichyl phosphate + PAS_chr2-1_0549_G3M9 | endoplasmic reticulum | - | - | -
PAS_chr2-1_0549_ERNG_FLI_NG_sec_Cwh41p_complex: PAS_chr2-1_0549_ERNG_FLI_NG_Cwh41p_complex ER Glycan trimming I | H2O + PAS_chr2-1_0549_G3M9 => D-Glucose + PAS_chr2-1_0549_G2M9 | endoplasmic reticulum | - | - | -
PAS_chr2-1_0549_ERNG_FLII_NG_sec_Rot2p_complex: PAS_chr2-1_0549_ERNG_FLII_NG_Rot2p_complex ER Glycan trimming II | H2O + PAS_chr2-1_0549_G2M9 => D-Glucose + PAS_chr2-1_0549_G1M9 | endoplasmic reticulum | - | - | -
PAS_chr2-1_0549_ERNG_FLIII_NG_sec_Rot2p_complex: PAS_chr2-1_0549_ERNG_FLIII_NG_Rot2p_complex ER Glycan trimming III | H2O + PAS_chr2-1_0549_G1M9 => D-Glucose + PAS_chr2-1_0549_M9 | endoplasmic reticulum | - | - | -
PAS_chr2-1_0549_ERNG_FLIV_NG_sec_Mns1p_complex: PAS_chr2-1_0549_ERNG_FLIV_NG_Mns1p_complex ER demanosylation I | H2O + PAS_chr2-1_0549_M9 => D-Mannose + PAS_chr2-1_0549_M8 | endoplasmic reticulum | - | - | -
PAS_chr2-1_0549_COPII_TransM_ERGL1B_sec_Sec12p_Sar1p_Sec23p_Sec24p_Bet1p_Bos1p_complex: PAS_chr2-1_0549_M8_COPII_TransM_ERGL1B_sec_Sec12p_Sar1p_Sec23p_Sec24p_Bet1p_Bos1p_complex Pre budding complex forming for soluble proteins | H2O + GTP + PAS_chr2-1_0549_M8 => Phosphate + H+ + GDP + PAS_chr2-1_0549_M8_COP_coated | endoplasmic reticulum | - | - | -
PAS_chr2-1_0549_COPII_TransM_ERGL1B_sec_Sec12p_Sar1p_Shl23p_Lst1p_Bet1p_Bos1p_complex: PAS_chr2-1_0549_M8_COPII_TransM_ERGL1B_sec_Sec12p_Sar1p_Shl23p_Lst1p_Bet1p_Bos1p_complex Pre budding complex forming for soluble proteins | H2O + GTP + PAS_chr2-1_0549_M8 => Phosphate + H+ + GDP + PAS_chr2-1_0549_M8_COP_coated | endoplasmic reticulum | - | - | -
PAS_chr2-1_0549_misfold_ERAD_sec_Kar2p_complex: PAS chr2-1 0549 M9 ERAD misfold sec Kar2p complex | 14 ATP + 14 H2O + PAS_chr2-1_0549_M9 => 14 ADP + 14 Phosphate + 14 H+ + PAS_chr2-1_0549_M9_misf | endoplasmic reticulum | - | - | -
PAS_chr2-1_0549_ERAD2B: PAS chr2-1 0549 M9 ERAD2B | PAS_chr2-1_0549_M9_misf => PAS_chr2-1_0549_M9_misf_G1 | endoplasmic reticulum | - | - | -
PAS_chr2-1_0549_ERAD3A_sec_Mns1p_complex: PAS_chr2-1_0549_M9_ER demanosylation_s_ERAD3A_sec_Mns1p_complex | H2O + PAS_chr2-1_0549_M9_misf_G1 => D-Mannose + PAS_chr2-1_0549_M9_misf_G2 | endoplasmic reticulum | - | - | -
PAS_chr2-1_0549_ERAD4A_sec_Mnl1p_Pdi1p_complex: PAS_chr2-1_0549_M9_ERNG_FL_NG_Htm1p_Pdi1P complex ER demanosylation | H2O + PAS_chr2-1_0549_M9_misf_G2 => D-Mannose + PAS_chr2-1_0549_M9_misf_G3 | endoplasmic reticulum | - | - | -
PAS_chr2-1_0549_ERAD5B: PAS chr2-1 0549 M9 GPImisfoldII | PAS_chr2-1_0549_M9_misf_G3 => PAS_chr2-1_0549_M9_misf_G4 | endoplasmic reticulum | - | - | -
PAS_chr2-1_0549_ERADM_sec_Ubc6p_Ubc7p_Hrd1p_Hrd3p_Der1p_complex: PAS chr2-1 0549 M9 sec Ubc6p Ubc7p Hrd1p Hrd3p Der1p complex | PAS_chr2-1_0549_M9_misf_G4 => PAS_chr2-1_0549_M9_misf_G5 | endoplasmic reticulum | - | - | -
PAS_chr2-1_0549_ERADM2_sec_Ubc6p_Ubc7p_Doa10p_complex: PAS chr2-1 0549 M9 ERADM2 sec Ubc6p Ubc7p Doa10p complex | PAS_chr2-1_0549_M9_misf_G4 => PAS_chr2-1_0549_M9_misf_G5 | endoplasmic reticulum | - | - | -
PAS_chr2-1_0549_cycle_accumulation: PAS chr2-1 0549 M9 cycle accumulation | PAS_chr2-1_0549_M9_misf => PAS_chr2-1_0549_M9_misf2 | endoplasmic reticulum | - | - | -
PAS_chr2-1_0549_cycle_accumulation_sec_acc_Kar2p_complex: PAS chr2-1 0549 M9 cycle accumulation sec acc kar2p complex | 140 ATP + 140 H2O + PAS_chr2-1_0549_M9_misf2 => 140 ADP + 140 Phosphate + 140 H+ + PAS_chr2-1_0549_M9_misfolding_acc | endoplasmic reticulum | - | - | -
PAS_chr2-1_0557_folding_c: PAS_chr2-1_0557 folding into c | PAS_chr2-1_0557_peptide => PAS_chr2-1_0557_folding | cytoplasm | - | - | -
PAS_chr2-1_0557_misfold_c: PAS_chr2-1_0557 Misfolding | PAS_chr2-1_0557_folding => PAS_chr2-1_0557_misfolding | cytoplasm | - | - | -
PAS_chr2-1_0557_degradation_misfolding_c: PAS_chr2-1_0557 Misfolding | PAS_chr2-1_0557_misfolding => PAS_chr2-1_0557_subunit | cytoplasm | - | - | -
r_PAS_chr2-1_0557_subunit_degradation | 3142 H2O + 3142 ATP + PAS_chr2-1_0557_subunit => 3142 H+ + 3142 Phosphate + 112 L-Glutamine + 162 L-Glutamate + 3142 ADP + 65 L-Methionine + 183 L-Serine + 170 L-Alanine + 123 L-Aspartate + 94 Glycine + 119 L-Asparagine + 133 L-Arginine + 37 L-Tryptophan + 80 L-Phenylalanine + 136 L-Lysine + 89 L-Tyrosine + 118 L-Threonine + 28 L-Cysteine + 305 L-Leucine + 58 L-Histidine + 137 L-Valine + 97 L-Proline + 172 L-Isoleucine | cytoplasm | - | - | -
PAS_chr2-1_0573_folding_c: PAS_chr2-1_0573 folding into c | PAS_chr2-1_0573_peptide => PAS_chr2-1_0573_folding | cytoplasm | - | - | -
PAS_chr2-1_0573_misfold_c: PAS_chr2-1_0573 Misfolding | PAS_chr2-1_0573_folding => PAS_chr2-1_0573_misfolding | cytoplasm | - | - | -
PAS_chr2-1_0573_degradation_misfolding_c: PAS_chr2-1_0573 Misfolding | PAS_chr2-1_0573_misfolding => PAS_chr2-1_0573_subunit | cytoplasm | - | - | -
r_PAS_chr2-1_0573_subunit_degradation | 365 H2O + 365 ATP + PAS_chr2-1_0573_subunit => 365 H+ + 365 Phosphate + 16 L-Glutamine + 21 L-Glutamate + 365 ADP + 5 L-Methionine + 13 L-Serine + 15 L-Alanine + 16 L-Aspartate + 22 Glycine + 17 L-Asparagine + 15 L-Arginine + 8 L-Tryptophan + 9 L-Phenylalanine + 18 L-Lysine + 10 L-Tyrosine + 10 L-Threonine + 2 L-Cysteine + 24 L-Leucine + 8 L-Histidine + 21 L-Valine + 15 L-Proline + 17 L-Isoleucine | cytoplasm | - | - | -
PAS_chr2-1_0577_folding_c: PAS_chr2-1_0577 folding into c | PAS_chr2-1_0577_peptide => PAS_chr2-1_0577_folding | cytoplasm | - | - | -
PAS_chr2-1_0577_misfold_c: PAS_chr2-1_0577 Misfolding | PAS_chr2-1_0577_folding => PAS_chr2-1_0577_misfolding | cytoplasm | - | - | -
PAS_chr2-1_0577_degradation_misfolding_c: PAS_chr2-1_0577 Misfolding | PAS_chr2-1_0577_misfolding => PAS_chr2-1_0577_subunit | cytoplasm | - | - | -
r_PAS_chr2-1_0577_subunit_degradation | 388 H2O + 388 ATP + PAS_chr2-1_0577_subunit => 388 H+ + 388 Phosphate + 13 L-Glutamine + 27 L-Glutamate + 388 ADP + 10 L-Methionine + 15 L-Serine + 21 L-Alanine + 21 L-Aspartate + 19 Glycine + 6 L-Asparagine + 10 L-Arginine + 2 L-Tryptophan + 13 L-Phenylalanine + 22 L-Lysine + 15 L-Tyrosine + 17 L-Threonine + 4 L-Cysteine + 34 L-Leucine + 5 L-Histidine + 19 L-Valine + 11 L-Proline + 16 L-Isoleucine | cytoplasm | - | - | -
PAS_chr2-1_0580_co_translation_TC_sec_SRPC_complex: PAS_chr2-1_0580 signal peptide recognition | PAS_chr2-1_0580_peptide => PAS_chr2-1_0580_translocate_1 | cytoplasm | - | - | -
PAS_chr2-1_0580_co_translation_TC_sec_SRC_complex: PAS_chr2-1_0580 signal peptide recognition | PAS_chr2-1_0580_translocate_1 => PAS_chr2-1_0580_translocate_2 | cytoplasm | - | - | -
PAS_chr2-1_0580_co_translation_TC_sec_SEC61C_complex: Biding of PAS_chr2-1_0580-SRPC-SRC to the translocator SEC61C SRCPC and SRC dissociation | 2 H2O + 2 GTP + PAS_chr2-1_0580_translocate_2 => H+ + 2 Phosphate + 2 GDP + PAS_chr2-1_0580_translocate_3 | cytoplasm | - | - | -
PAS_chr2-1_0580_co_translation_TC_sec_SSH1C_complex: Biding of PAS_chr2-1_0580-SRPC-SRC to the translocator SEC61C alternative SRCPC and SRC dissociation | 2 H2O + 2 GTP + PAS_chr2-1_0580_translocate_2 => H+ + 2 Phosphate + 2 GDP + PAS_chr2-1_0580_translocate_3 | cytoplasm | - | - | -
PAS_chr2-1_0580_ERNG_NG_sec_OSTC_complex: PAS_chr2-1_0580_ERNG_NG_OSTC_complex ER N-glycosylation | 2 (Glc)3(GlcNAc)2(Man)9(PP-Dol)1 + PAS_chr2-1_0580 => 2 Dolichyl phosphate + PAS_chr2-1_0580_G3M9 | endoplasmic reticulum | - | - | -
PAS_chr2-1_0580_ERNG_FLI_NG_sec_Cwh41p_complex: PAS_chr2-1_0580_ERNG_FLI_NG_Cwh41p_complex ER Glycan trimming I | 2 H2O + PAS_chr2-1_0580_G3M9 => 2 D-Glucose + PAS_chr2-1_0580_G2M9 | endoplasmic reticulum | - | - | -
PAS_chr2-1_0580_ERNG_FLII_NG_sec_Rot2p_complex: PAS_chr2-1_0580_ERNG_FLII_NG_Rot2p_complex ER Glycan trimming II | 2 H2O + PAS_chr2-1_0580_G2M9 => 2 D-Glucose + PAS_chr2-1_0580_G1M9 | endoplasmic reticulum | - | - | -
PAS_chr2-1_0580_ERNG_FLIII_NG_sec_Rot2p_complex: PAS_chr2-1_0580_ERNG_FLIII_NG_Rot2p_complex ER Glycan trimming III | 2 H2O + PAS_chr2-1_0580_G1M9 => 2 D-Glucose + PAS_chr2-1_0580_M9 | endoplasmic reticulum | - | - | -
PAS_chr2-1_0580_ERNG_FLIV_NG_sec_Mns1p_complex: PAS_chr2-1_0580_ERNG_FLIV_NG_Mns1p_complex ER demanosylation I | 2 H2O + PAS_chr2-1_0580_M9 => 2 D-Mannose + PAS_chr2-1_0580_M8 | endoplasmic reticulum | - | - | -
PAS_chr2-1_0580_COPII_normal_ERGL1A_sec_Sec12p_Sar1p_Sec23p_Sec24p_Erv29p_Bet1p_Bos1p_complex: PAS_chr2-1_0580_M8_s_COPII_normal_ERGL1A_sec_Sec12p_Sar1p_Sec23p_Sec24p_Erv29p_Bet1p_Bos1p_complex Pre budding complex forming for soluble proteins | H2O + GTP + PAS_chr2-1_0580_M8 => Phosphate + H+ + GDP + PAS_chr2-1_0580_M8_COP_coated | endoplasmic reticulum | - | - | -
PAS_chr2-1_0580_COPII_normal_ERGL1A_sec_Sec12p_Sar1p_Shl23p_Lst1p_Erv29p_Bet1p_Bos1p_complex: PAS_chr2-1_0580_M8_s_COPII_normal_ERGL1A_sec_Sec12p_Sar1p_Shl23p_Lst1p_Erv29p_Bet1p_Bos1p_complex Pre budding complex forming for soluble proteins | H2O + GTP + PAS_chr2-1_0580_M8 => Phosphate + H+ + GDP + PAS_chr2-1_0580_M8_COP_coated | endoplasmic reticulum | - | - | -
PAS_chr2-1_0580_misfold_ERAD_sec_Kar2p_complex: PAS chr2-1 0580 M9 ERAD misfold sec Kar2p complex | 11 ATP + 11 H2O + PAS_chr2-1_0580_M9 => 11 ADP + 11 Phosphate + 11 H+ + PAS_chr2-1_0580_M9_misf | endoplasmic reticulum | - | - | -
PAS_chr2-1_0580_ERAD2B: PAS chr2-1 0580 M9 ERAD2B | PAS_chr2-1_0580_M9_misf => PAS_chr2-1_0580_M9_misf_G1 | endoplasmic reticulum | - | - | -
PAS_chr2-1_0580_ERAD3A_sec_Mns1p_complex: PAS_chr2-1_0580_M9_ER demanosylation_s_ERAD3A_sec_Mns1p_complex | 2 H2O + PAS_chr2-1_0580_M9_misf_G1 => 2 D-Mannose + PAS_chr2-1_0580_M9_misf_G2 | endoplasmic reticulum | - | - | -
PAS_chr2-1_0580_ERAD4A_sec_Mnl1p_Pdi1p_complex: PAS_chr2-1_0580_M9_ERNG_FL_NG_Htm1p_Pdi1P complex ER demanosylation | 2 H2O + PAS_chr2-1_0580_M9_misf_G2 => 2 D-Mannose + PAS_chr2-1_0580_M9_misf_G3 | endoplasmic reticulum | - | - | -
PAS_chr2-1_0580_ERAD5B: PAS chr2-1 0580 M9 GPImisfoldII | PAS_chr2-1_0580_M9_misf_G3 => PAS_chr2-1_0580_M9_misf_G4 | endoplasmic reticulum | - | - | -
PAS_chr2-1_0580_ERADL_sec_Ubc6p_Ubc7p_Yos9p_Hrd1p_Hrd3p_Der1p_Usa1p_complex: PAS_chr2-1_0580_M9_Survaliancecplx formation of misfoled protein_Yos9p_Hrd3p_Hrd1p_Usa1p_Der1p | PAS_chr2-1_0580_M9_misf_G4 => PAS_chr2-1_0580_M9_misf_G5 | endoplasmic reticulum | - | - | -
PAS_chr2-1_0580_cycle_accumulation: PAS chr2-1 0580 M9 cycle accumulation | PAS_chr2-1_0580_M9_misf => PAS_chr2-1_0580_M9_misf2 | endoplasmic reticulum | - | - | -
PAS_chr2-1_0580_cycle_accumulation_sec_acc_Kar2p_complex: PAS chr2-1 0580 M9 cycle accumulation sec acc kar2p complex | 110 ATP + 110 H2O + PAS_chr2-1_0580_M9_misf2 => 110 ADP + 110 Phosphate + 110 H+ + PAS_chr2-1_0580_M9_misfolding_acc | endoplasmic reticulum | - | - | -
PAS_chr2-1_0593_folding_c: PAS_chr2-1_0593 folding into c | PAS_chr2-1_0593_peptide => PAS_chr2-1_0593_folding | cytoplasm | - | - | -
PAS_chr2-1_0593_misfold_c: PAS_chr2-1_0593 Misfolding | PAS_chr2-1_0593_folding => PAS_chr2-1_0593_misfolding | cytoplasm | - | - | -
PAS_chr2-1_0593_degradation_misfolding_c: PAS_chr2-1_0593 Misfolding | PAS_chr2-1_0593_misfolding => PAS_chr2-1_0593_subunit | cytoplasm | - | - | -
r_PAS_chr2-1_0593_subunit_degradation | 468 H2O + 468 ATP + PAS_chr2-1_0593_subunit => 468 H+ + 468 Phosphate + 15 L-Glutamine + 20 L-Glutamate + 468 ADP + 7 L-Methionine + 20 L-Serine + 25 L-Alanine + 21 L-Aspartate + 18 Glycine + 16 L-Asparagine + 5 L-Arginine + 3 L-Tryptophan + 19 L-Phenylalanine + 31 L-Lysine + 9 L-Tyrosine + 26 L-Threonine + 4 L-Cysteine + 36 L-Leucine + 13 L-Histidine + 27 L-Valine + 23 L-Proline + 23 L-Isoleucine | cytoplasm | - | - | -
PAS_chr2-1_0612_folding_c: PAS_chr2-1_0612 folding into c | PAS_chr2-1_0612_peptide => PAS_chr2-1_0612_folding | cytoplasm | - | - | -
PAS_chr2-1_0612_misfold_c: PAS_chr2-1_0612 Misfolding | PAS_chr2-1_0612_folding => PAS_chr2-1_0612_misfolding | cytoplasm | - | - | -
PAS_chr2-1_0612_degradation_misfolding_c: PAS_chr2-1_0612 Misfolding | PAS_chr2-1_0612_misfolding => PAS_chr2-1_0612_subunit | cytoplasm | - | - | -
r_PAS_chr2-1_0612_subunit_degradation | 79 H2O + 79 ATP + PAS_chr2-1_0612_subunit => 79 H+ + 79 Phosphate + 2 L-Glutamine + 3 L-Glutamate + 79 ADP + 2 L-Methionine + 8 L-Serine + 6 L-Alanine + 3 L-Aspartate + 4 Glycine + 2 L-Asparagine + 5 L-Arginine + L-Tryptophan + 2 L-Phenylalanine + 7 L-Lysine + L-Tyrosine + 3 L-Threonine + 4 L-Leucine + 4 L-Valine + 5 L-Isoleucine | cytoplasm | - | - | -
PAS_chr2-1_0615_folding_c: PAS_chr2-1_0615 folding into c | PAS_chr2-1_0615_peptide => PAS_chr2-1_0615_folding | cytoplasm | - | - | -
PAS_chr2-1_0615_misfold_c: PAS_chr2-1_0615 Misfolding | PAS_chr2-1_0615_folding => PAS_chr2-1_0615_misfolding | cytoplasm | - | - | -
PAS_chr2-1_0615_degradation_misfolding_c: PAS_chr2-1_0615 Misfolding | PAS_chr2-1_0615_misfolding => PAS_chr2-1_0615_subunit | cytoplasm | - | - | -